Curtobacterium sp. Leaf154 (dtriadis/ModelSEEDpy): Propanoate metabolism
Organism: Curtobacterium sp. Leaf154
4 reactions and 7 genes.
The model file names no subsystems; reactions are grouped by the subsystem or pathway that their identifiers have in BiGG, VMH, KEGG or MetaCyc, so a group may be only a fragment of its pathway.

1. Propionyladenylate:CoA propionyltransferase, EC 6.2.1.1, 6.2.1.17
   CoA + Propionyladenylate → AMP + H+ + Propionyl-CoA  (cytosol)
   Genes: ASF75_RS09390 or ASF75_RS17165

2. propanoyl-CoA:phosphate propanoyltransferase, EC 2.3.1.-, 2.3.1.222, 2.3.1.8
   Phosphate + Propionyl-CoA ⇌ CoA + Propionyl phosphate  (cytosol)
   Genes: ASF75_RS09265

3. (2S,3R)-3-Hydroxybutane-1,2,3-tricarboxylate hydro-lyase, EC 4.2.1.99
   Methylisocitrate ⇌ H2O + cis-2-Methylaconitate  (cytosol)
   Genes: ASF75_RS01790

4. Propane-1,3-diol:NAD+ 1-oxidoreductase, EC 1.1.1.1, 1.1.1.202
   NADH + H+ + Propanal ⇌ NAD + Optal  (cytosol)
   Genes: ASF75_RS02720 or ASF75_RS06135 or ASF75_RS16525

Genes: ASF75_RS09265, ASF75_RS09390, ASF75_RS17165, ASF75_RS01790, ASF75_RS02720, ASF75_RS06135, ASF75_RS16525